Phenylpropanoid biosynthesis in Rickettsia japonica
Subsystem of 35790.36 (emmamglass/PATHGENN), a genome-scale metabolic model of Rickettsia japonica. It holds 3 reactions and 2 genes.
The model file names no subsystems; reactions are grouped by the subsystem or pathway that their identifiers have in BiGG, VMH, KEGG or MetaCyc, so a group may be only a fragment of its pathway.
Gene identifiers with a prefix, such as rja:RJP_0811, appear to be sequence matches in KEGG and can belong to other species.

1. Beta-D-Glucosyl-2-Coumarinate Glucohydrolase (rxn33569_c), EC 3.2.1.21
   beta-D-Glucosyl-2-coumarinate + H2O <-> beta-D-Glucose + 2-Coumarinate  (cytosol)
   Genes: rja:RJP_0811

2. phenylacrylic acid decarboxylase (rxn02118_c), EC 4.1.1.-
   4-Coumarate + H+ -> 4-Vinylphenol + CO2  (cytosol)
   Genes: rhe:Rh054_04400

3. rxn02415 (rxn02415_c), EC 4.1.1.-
   Caffeate + H+ -> 3,4-Dihydroxystyrene + CO2  (cytosol)
   Genes: rhe:Rh054_04400